fatty acid beta-oxidation I in an organism or community that the file does not name
Subsystem of L_acidophilus_NCFM (cumbof/muODE), a genome-scale metabolic model of an organism or community that the file does not name. It holds 19 reactions and 1 gene.

reaction | equation | compartment | EC | gene rule | PMID
Succinyl-CoA:acetyl-CoA C-acyltransferase | CoA + 3-Oxoadipyl-CoA → Acetyl-CoA + Succinyl-CoA | cytosol | 2.3.1.16, 2.3.1.9 | NC_006814_3_598 | -
acetyl-CoA:propanoyl-CoA 2-C-acetyltransferase | Acetyl-CoA + Propionyl-CoA ⇌ CoA + 2-Methylacetoacetyl-CoA | cytosol | 2.3.1.16, 2.3.1.9 | NC_006814_3_598 | -
butanoyl-CoA:acetyl-CoA C-butanoyltransferase | Acetyl-CoA + Butyryl-CoA ⇌ CoA + 3-Oxohexanoyl-CoA | cytosol | 2.3.1.16, 2.3.1.9 | NC_006814_3_598 | -
Octanoyl-CoA:acetyl-CoA C-acyltransferase | Acetyl-CoA + Octanoyl-CoA ⇌ CoA + 3-Oxodecanoyl-CoA | cytosol | 2.3.1.16, 2.3.1.9 | NC_006814_3_598 | -
myristoyl-CoA:acetylCoA C-myristoyltransferase | Acetyl-CoA + Myristoyl-CoA ⇌ CoA + 3-Oxopalmitoyl-CoA | cytosol | 2.3.1.16, 2.3.1.9 | NC_006814_3_598 | -
Decanoyl-CoA:acetyl-CoA C-acyltransferase | Acetyl-CoA + Decanoyl-CoA ⇌ CoA + 3-Oxododecanoyl-CoA | cytosol | 2.3.1.16, 2.3.1.9 | NC_006814_3_598 | -
Hexanoyl-CoA:acetyl-CoA C-acyltransferase | Acetyl-CoA + Hexanoyl-CoA ⇌ CoA + 3-Oxooctanoyl-CoA | cytosol | 2.3.1.16, 2.3.1.9 | NC_006814_3_598 | -
rxn03796 | CoA + Benzoyl acetyl-CoA ⇌ H+ + Acetyl-CoA + Benzoyl-CoA | cytosol | 2.3.1.16, 2.3.1.9 | NC_006814_3_598 | -
Acyl-CoA:acetyl-CoA C-acyltransferase | Acetyl-CoA + Acyl-CoA ⇌ CoA + 3-Oxoacyl-CoA | cytosol | 2.3.1.16, 2.3.1.9 | NC_006814_3_598 | -
Lauroyl-CoA:acetyl-CoA C-acyltransferase | Acetyl-CoA + Lauroyl-CoA ⇌ CoA + 3-Oxotetradecanoyl-CoA | cytosol | 2.3.1.16, 2.3.1.9 | NC_006814_3_598 | -
rxn07681 | Acetyl-CoA + OPC6-CoA ⇌ CoA + 3-Oxo-OPC8-CoA | cytosol | 2.3.1.16, 2.3.1.9 | NC_006814_3_598 | -
rxn07685 | Acetyl-CoA + OPC4-CoA ⇌ CoA + 3-Oxo-OPC6-CoA | cytosol | 2.3.1.16, 2.3.1.9 | NC_006814_3_598 | -
rxn07689 | Acetyl-CoA + (+)-7-Isojasmonic acid CoA ⇌ CoA + 3-Oxo-OPC4-CoA | cytosol | 2.3.1.16, 2.3.1.9 | NC_006814_3_598 | -
rxn07727 | Acetyl-CoA + (4Z,7Z,10Z,13Z,16Z,19Z)-Docosahexaenoyl-CoA ⇌ CoA + (6Z,9Z,12Z,15Z,18Z,21Z)-3-Oxotetracosahexa-6,9,12,15,18,21-enoyl-CoA | cytosol | 2.3.1.16, 2.3.1.9 | NC_006814_3_598 | -
rxn07743 | Acetyl-CoA + (4Z,7Z,10Z,13Z,16Z)-Docosapentaenoyl-CoA ⇌ CoA + (6Z,9Z,12Z,15Z,18Z)-3-Oxotetracosapenta-6,9,12,15,18-enoyl-CoA | cytosol | 2.3.1.16, 2.3.1.9 | NC_006814_3_598 | -
7-methyl-3-oxo-6-octenoyl-CoA:acetyl-CoA C-acyltransferase | CoA + 7-Methyl-3-oxo-6-octenoyl-CoA ⇌ Acetyl-CoA + 5-Methylhex-4-enoyl-CoA | cytosol | 2.3.1.16, 2.3.1.9 | NC_006814_3_598 | -
3-methylcrotonyl-CoA:acetyl-CoA C-acyltransferase | CoA + 5-Methyl-3-oxo-4-hexenoyl-CoA ⇌ H+ + Acetyl-CoA + Dimethylacryloyl-CoA | cytosol | 2.3.1.16, 2.3.1.9 | NC_006814_3_598 | -
acetyl-CoA C-acyltransferase, putative / 3-ketoacyl-CoA thiolase, putative | CoA + 3alpha,7alpha-Dihydroxy-5beta-24-oxocholestanoyl-CoA → Propionyl-CoA + Chenodeoxyglycocholoyl-CoA | cytosol | 2.3.1.16, 2.3.1.9 | NC_006814_3_598 | -
3-ketoacyl-CoA thiolase | CoA + 3-Oxostearoyl-CoA → H+ + Acetyl-CoA + Palmitoyl-CoA | cytosol | 2.3.1.16, 2.3.1.9 | NC_006814_3_598 | -